Leptolyngbya_sp.O-77 (paromita98/RECONSTRUCTION-OF-GENOME-SCALE-METABOLIC-MODEL): photorespiration
Organism: an organism or community that the file does not name
5 reactions and 3 genes.

1. Glycolate:NAD+ oxidoreductase, EC 1.1.1.29
   NAD + Glycolate => H+ + Glyoxalate + NADH  (cytosol)
   Genes: NZ_AP017367_1_3996775_3995198

2. L-Serine:glyoxylate aminotransferase, EC 2.6.1.45
   Glyoxalate + L-Serine <=> Glycine + Hydroxypyruvate  (cytosol)
   Genes: NZ_AP017367_1_2435396_2436490

3. 5,10-Methylenetetrahydrofolate:glycine hydroxymethyltransferase, EC 2.1.2.1
   H2O + Glycine + 5-10-Methylenetetrahydrofolate <=> L-Serine + Tetrahydrofolate  (cytosol)
   Genes: NZ_AP017367_1_1341580_1342857

4. 5,10-methylenetetrahydromethanopterin:glycine hydroxymethyltransferase, EC 2.1.2.1
   L-Serine + H4MPT => H2O + Glycine + 5,10-Methylenetetrahydromethanopterin  (cytosol)
   Genes: NZ_AP017367_1_1341580_1342857 Closed in the default model.

5. D-Glycerate:NAD+ 2-oxidoreductase, EC 1.1.1.29
   NAD + Glycerate <=> H+ + NADH + Hydroxypyruvate  (cytosol)
   Genes: NZ_AP017367_1_3996775_3995198